One subsystem of 1A01_fsa_assembly_RAST_fbamodel_SEED_model (ashi198/FBA_analysis), a genome-scale metabolic model of an organism or community that the file does not name: 35 reactions and 23 genes.
The model file names no subsystems; reactions are grouped by the subsystem or pathway that their identifiers have in BiGG, VMH, KEGG or MetaCyc, so a group may be only a fragment of its pathway.

reaction | equation | compartment | EC | gene rule | PMID
(3R)-3-Hydroxybutanoyl-[acyl-carrier-protein] hydro-lyase | (R)-3-Hydroxyoctanoyl-[acyl-carrier protein] <-> H2O + (2E)-Octenoyl-[acp] | cytosol_0 | 2.3.1.85, 2.3.1.86, 4.2.1.58 | 1A01.fsa_assembly.RAST.CDS.200 or 1A01.fsa_assembly.RAST.CDS.1548 | -
Octanoyl acyl carrier protein malonyl CoA C acyltransferasedecarboxylating oxoacyl and enoyl reducing | NADH + H+ + (2E)-Octenoyl-[acp] -> NAD + Octanoyl-ACP | cytosol_0 | 1.3.1.9, 2.3.1.86 | 1A01.fsa_assembly.RAST.CDS.266 or 1A01.fsa_assembly.RAST.CDS.4491 | -
Octanoyl acyl carrier protein malonyl acyl carrier protein C acyltransferase decarboxylating | Octanoyl-ACP + Malonyl-acyl-carrierprotein- -> CO2 + 3-oxodecanoyl-acp + ACP | cytosol_0 | 2.3.1.179, 2.3.1.180, 2.3.1.41 | 1A01.fsa_assembly.RAST.CDS.1683 or 1A01.fsa_assembly.RAST.CDS.3589 or 1A01.fsa_assembly.RAST.CDS.3602 or 1A01.fsa_assembly.RAST.CDS.1796 | -
(3R)-3-Hydroxydecanoyl-[acyl-carrier-protein]:NADP+ oxidoreductase | NADP + (R)-3-Hydroxydecanoyl-[acyl-carrier protein] <-> NADPH + H+ + 3-oxodecanoyl-acp | cytosol_0 | 1.1.1.100, 2.3.1.85, 2.3.1.86 | 1A01.fsa_assembly.RAST.CDS.1794 or 1A01.fsa_assembly.RAST.CDS.3587 | -
Acyl carrier protein acetyltransferase | CoA + H+ + hexadecanoyl-acp <-> Palmitoyl-CoA + ACP | cytosol_0 | - | 1A01.fsa_assembly.RAST.CDS.1793 | -
Malonyl CoA acyl carrier protein S malonyltransferase | H+ + Malonyl-CoA + ACP <-> CoA + Malonyl-acyl-carrierprotein- | cytosol_0 | 2.3.1.39, 2.3.1.85, 2.3.1.86 | 1A01.fsa_assembly.RAST.CDS.1793 or (1A01.fsa_assembly.RAST.CDS.1795 or 1A01.fsa_assembly.RAST.CDS.3599 or 1A01.fsa_assembly.RAST.CDS.3600) | -
butyryl acyl carrier protein malonyl acyl carrier protein C acyltransferase decarboxylating | Butyryl-ACP + Malonyl-acyl-carrierprotein- -> CO2 + 3-Oxohexanoyl-[acp] + ACP | cytosol_0 | 2.3.1.179, 2.3.1.180, 2.3.1.41 | 1A01.fsa_assembly.RAST.CDS.1683 or 1A01.fsa_assembly.RAST.CDS.3589 or 1A01.fsa_assembly.RAST.CDS.3602 or 1A01.fsa_assembly.RAST.CDS.3586 or 1A01.fsa_assembly.RAST.CDS.1796 | -
(3R)-3-Hydroxyhexanoyl-[acyl-carrier-protein]:NADP+ oxidoreductase | NADP + D-3-Hydroxyhexanoyl-[acp] <-> NADPH + 3-Oxohexanoyl-[acp] | cytosol_0 | 1.1.1.100, 2.3.1.85, 2.3.1.86 | 1A01.fsa_assembly.RAST.CDS.1794 or 1A01.fsa_assembly.RAST.CDS.3587 | -
acetyl-CoA:[acyl-carrier-protein] S-acetyltransferase | Acetyl-CoA + ACP <-> CoA + Acetyl-ACP | cytosol_0 | 2.3.1.179, 2.3.1.180, 2.3.1.38 | 1A01.fsa_assembly.RAST.CDS.3599 or 1A01.fsa_assembly.RAST.CDS.3600 or 1A01.fsa_assembly.RAST.CDS.1795 | -
Acyl acyl carrier protein malonyl acyl carrier protein C acyltransferase decarboxylating | Malonyl-acyl-carrierprotein- + Acetyl-ACP -> CO2 + Acetoacetyl-ACP + ACP | cytosol_0 | 2.3.1.179, 2.3.1.180, 2.3.1.41 | 1A01.fsa_assembly.RAST.CDS.1683 or 1A01.fsa_assembly.RAST.CDS.3589 or 1A01.fsa_assembly.RAST.CDS.3602 or 1A01.fsa_assembly.RAST.CDS.3586 or 1A01.fsa_assembly.RAST.CDS.1796 | -
(3R)-3-Hydroxybutanoyl-[acyl-carrier protein]:NADP+ oxidoreductase | NADP + (R)-3-Hydroxybutanoyl-[acyl-carrier protein] <-> NADPH + Acetoacetyl-ACP | cytosol_0 | 1.1.1.100, 2.3.1.85, 2.3.1.86 | 1A01.fsa_assembly.RAST.CDS.1794 or 1A01.fsa_assembly.RAST.CDS.3587 | -
hexanoyl acyl carrier protein malonyl acyl carrier protein C acyltransferase decarboxylating | H+ + Hexanoyl-ACP + Malonyl-acyl-carrierprotein- -> CO2 + 3-oxooctanoyl-acp + ACP | cytosol_0 | 2.3.1.179, 2.3.1.180, 2.3.1.41 | 1A01.fsa_assembly.RAST.CDS.1683 or 1A01.fsa_assembly.RAST.CDS.3589 or 1A01.fsa_assembly.RAST.CDS.3602 or 1A01.fsa_assembly.RAST.CDS.3586 or 1A01.fsa_assembly.RAST.CDS.1796 | -
(3R)-3-Hydroxyoctanoyl-[acyl-carrier-protein]:NADP+ oxidoreductase | NADP + (R)-3-Hydroxyoctanoyl-[acyl-carrier protein] <-> NADPH + H+ + 3-oxooctanoyl-acp | cytosol_0 | 1.1.1.100, 2.3.1.85, 2.3.1.86 | 1A01.fsa_assembly.RAST.CDS.1794 or 1A01.fsa_assembly.RAST.CDS.3587 | -
FabH | Acetyl-CoA + Malonyl-acyl-carrierprotein- -> CoA + CO2 + Acetoacetyl-ACP | cytosol_0 | 2.3.1.180 | 1A01.fsa_assembly.RAST.CDS.4545 or 1A01.fsa_assembly.RAST.CDS.1792 | -
Decanoyl acyl carrier protein malonyl acyl carrier protein C acyltransferase decarboxylating | Decanoyl-ACP + Malonyl-acyl-carrierprotein- -> CO2 + 3-oxododecanoyl-acp + ACP | cytosol_0 | 2.3.1.179, 2.3.1.180, 2.3.1.41 | 1A01.fsa_assembly.RAST.CDS.1683 or 1A01.fsa_assembly.RAST.CDS.3589 or 1A01.fsa_assembly.RAST.CDS.3602 or 1A01.fsa_assembly.RAST.CDS.1796 | -
(3R)-3-Hydroxydodecanoyl-[acyl-carrier-protein]:NADP+ oxidoreductase | NADP + D-3-Hydroxydodecanoyl-[acp] <-> NADPH + 3-oxododecanoyl-acp | cytosol_0 | 1.1.1.100, 2.3.1.85, 2.3.1.86 | 1A01.fsa_assembly.RAST.CDS.1794 | -
dodecanoyl acyl carrier protein malonyl acyl carrier protein C acyltransferase decarboxylating | Dodecanoyl-ACP + Malonyl-acyl-carrierprotein- -> CO2 + 3-oxotetradecanoyl-acp + ACP | cytosol_0 | 2.3.1.179, 2.3.1.180, 2.3.1.41 | 1A01.fsa_assembly.RAST.CDS.1683 or 1A01.fsa_assembly.RAST.CDS.3589 or 1A01.fsa_assembly.RAST.CDS.3602 or 1A01.fsa_assembly.RAST.CDS.1796 | -
3R 3 Hydroxytetradecanoyl acyl carrier protein NADP plus oxidoreductase | NADP + HMA <-> NADPH + 3-oxotetradecanoyl-acp | cytosol_0 | 1.1.1.100, 2.3.1.85, 2.3.1.86 | 1A01.fsa_assembly.RAST.CDS.1794 | -
Tetradecanoyl acyl carrier protein malonyl acyl carrier protein C acyltransferase decarboxylating | Myristoyl-ACP + Malonyl-acyl-carrierprotein- -> CO2 + 3-oxohexadecanoyl-acp + ACP | cytosol_0 | 2.3.1.179, 2.3.1.180, 2.3.1.41 | 1A01.fsa_assembly.RAST.CDS.1683 or 1A01.fsa_assembly.RAST.CDS.3589 or 1A01.fsa_assembly.RAST.CDS.3602 or 1A01.fsa_assembly.RAST.CDS.3586 or 1A01.fsa_assembly.RAST.CDS.1796 | -
(3R)-3-Hydroxypalmitoyl-[acyl-carrier-protein]:NADP+ oxidoreductase | NADP + R-3-hydroxypalmitoyl-acyl-carrierprotein- <-> NADPH + 3-oxohexadecanoyl-acp | cytosol_0 | 1.1.1.100, 2.3.1.85, 2.3.1.86 | 1A01.fsa_assembly.RAST.CDS.1794 or 1A01.fsa_assembly.RAST.CDS.3587 | -
(3R)-3-Hydroxybutanoyl-[acyl-carrier-protein] hydro-lyase | (R)-3-Hydroxybutanoyl-[acyl-carrier protein] <-> H2O + But-2-enoyl-[acyl-carrier protein] | cytosol_0 | 4.2.1.58 | 1A01.fsa_assembly.RAST.CDS.1548 or 1A01.fsa_assembly.RAST.CDS.200 | -
Butyryl acyl carrier protein malonyl CoA C acyltransferasedecarboxylating oxoacyl and enoyl reducing | NADH + 2 H+ + But-2-enoyl-[acyl-carrier protein] -> NAD + Butyryl-ACP | cytosol_0 | 1.3.1.9, 2.3.1.86 | 1A01.fsa_assembly.RAST.CDS.266 or 1A01.fsa_assembly.RAST.CDS.4491 | -
(3R)-3-Hydroxypalmitoyl-[acyl-carrier-protein] hydro-lyase | HMA <-> H2O + (2E)-Tetradecenoyl-[acp] | cytosol_0 | 2.3.1.85, 2.3.1.86, 4.2.1.59 | 1A01.fsa_assembly.RAST.CDS.200 | -
Tetradecanoyl acyl carrier protein malonyl CoA C acyltransferasedecarboxylating oxoacyl and enoyl reducing | NADH + 2 H+ + (2E)-Tetradecenoyl-[acp] -> NAD + Myristoyl-ACP | cytosol_0 | 1.3.1.9, 2.3.1.86 | 1A01.fsa_assembly.RAST.CDS.4491 or 1A01.fsa_assembly.RAST.CDS.266 | -
(3R)-3-Hydroxybutanoyl-[acyl-carrier-protein] hydro-lyase | D-3-Hydroxyhexanoyl-[acp] <-> H2O + (2E)-Hexenoyl-[acp] | cytosol_0 | 2.3.1.85, 2.3.1.86, 4.2.1.58 | 1A01.fsa_assembly.RAST.CDS.200 or 1A01.fsa_assembly.RAST.CDS.1548 | -
Hexanoyl acyl carrier protein malonyl CoA C acyltransferasedecarboxylating oxoacyl and enoyl reducing | NADH + H+ + (2E)-Hexenoyl-[acp] -> NAD + Hexanoyl-ACP | cytosol_0 | 1.3.1.9, 2.3.1.86 | 1A01.fsa_assembly.RAST.CDS.266 or 1A01.fsa_assembly.RAST.CDS.4491 | -
Palmitate:CoA ligase (AMP-forming) | ATP + CoA + Palmitate -> PPi + AMP + H+ + Palmitoyl-CoA | cytosol_0 | 6.2.1.3 | 1A01.fsa_assembly.RAST.CDS.1423 or 1A01.fsa_assembly.RAST.CDS.1665 or 1A01.fsa_assembly.RAST.CDS.4972 or 1A01.fsa_assembly.RAST.CDS.4548 | -
(3R)-3-Hydroxybutanoyl-[acyl-carrier-protein] hydro-lyase | D-3-Hydroxydodecanoyl-[acp] <-> H2O + (2E)-Dodecenoyl-[acp] | cytosol_0 | 2.3.1.85, 2.3.1.86, 4.2.1.58 | 1A01.fsa_assembly.RAST.CDS.1548 or 1A01.fsa_assembly.RAST.CDS.200 | -
Dodecanoyl acyl carrier protein malonyl CoA C acyltransferasedecarboxylating oxoacyl and enoyl reducing | NADH + 2 H+ + (2E)-Dodecenoyl-[acp] -> NAD + Dodecanoyl-ACP | cytosol_0 | 1.3.1.9, 2.3.1.86 | 1A01.fsa_assembly.RAST.CDS.4491 or 1A01.fsa_assembly.RAST.CDS.266 | -
Acetyl-CoA:carbon-dioxide ligase (ADP-forming) | ATP + Acetyl-CoA + H2CO3 -> ADP + Phosphate + H+ + Malonyl-CoA | cytosol_0 | 6.4.1.2 | 1A01.fsa_assembly.RAST.CDS.1688 or 1A01.fsa_assembly.RAST.CDS.1553 | -
(3R)-3-Hydroxypalmitoyl-[acyl-carrier-protein] hydro-lyase | R-3-hydroxypalmitoyl-acyl-carrierprotein- <-> H2O + (2E)-Hexadecenoyl-[acp] | cytosol_0 | 2.3.1.85, 2.3.1.86, 4.2.1.61 | 1A01.fsa_assembly.RAST.CDS.200 or 1A01.fsa_assembly.RAST.CDS.1548 | -
Hexadecanoyl acyl carrier protein malonyl CoA C acyltransferasedecarboxylating oxoacyl and enoyl reducing | NADH + H+ + (2E)-Hexadecenoyl-[acp] -> NAD + hexadecanoyl-acp | cytosol_0 | 1.3.1.9, 2.3.1.86 | 1A01.fsa_assembly.RAST.CDS.266 or 1A01.fsa_assembly.RAST.CDS.4491 | -
(3R)-3-Hydroxybutanoyl-[acyl-carrier-protein] hydro-lyase | (R)-3-Hydroxydecanoyl-[acyl-carrier protein] <-> H2O + H+ + (2E)-Decenoyl-[acp] | cytosol_0 | 2.3.1.85, 2.3.1.86, 4.2.1.58 | 1A01.fsa_assembly.RAST.CDS.200 | -
Decanoyl acyl carrier protein malonyl CoA C acyltransferasedecarboxylating oxoacyl and enoyl reducing | NADH + 2 H+ + (2E)-Decenoyl-[acp] -> NAD + Decanoyl-ACP | cytosol_0 | 1.3.1.9, 2.3.1.86 | 1A01.fsa_assembly.RAST.CDS.4491 or 1A01.fsa_assembly.RAST.CDS.266 | -
decenoyl-[acyl-carrier-protein] delta2-trans-delta3-cis-isomerase | (2E)-Decenoyl-[acp] <-> cis-3-Decenoyl-[acyl-carrier protein] | cytosol_0 | 5.3.3.14 | 1A01.fsa_assembly.RAST.CDS.200 or 1A01.fsa_assembly.RAST.CDS.200 | -

Genes: 1A01.fsa_assembly.RAST.CDS.200, 1A01.fsa_assembly.RAST.CDS.1548, 1A01.fsa_assembly.RAST.CDS.1683, 1A01.fsa_assembly.RAST.CDS.3589, 1A01.fsa_assembly.RAST.CDS.3602, 1A01.fsa_assembly.RAST.CDS.3586, 1A01.fsa_assembly.RAST.CDS.1796, 1A01.fsa_assembly.RAST.CDS.4491, 1A01.fsa_assembly.RAST.CDS.266, 1A01.fsa_assembly.RAST.CDS.4545, 1A01.fsa_assembly.RAST.CDS.1792, 1A01.fsa_assembly.RAST.CDS.1793, 1A01.fsa_assembly.RAST.CDS.1794, 1A01.fsa_assembly.RAST.CDS.3587, 1A01.fsa_assembly.RAST.CDS.1795, 1A01.fsa_assembly.RAST.CDS.3599, 1A01.fsa_assembly.RAST.CDS.3600, 1A01.fsa_assembly.RAST.CDS.1423, 1A01.fsa_assembly.RAST.CDS.1665, 1A01.fsa_assembly.RAST.CDS.4972, 1A01.fsa_assembly.RAST.CDS.4548, 1A01.fsa_assembly.RAST.CDS.1688, 1A01.fsa_assembly.RAST.CDS.1553

Subsystem: Fatty acid biosynthesis